# Cardiolipin Biosynthesis CL(a-13:0/i-14:0/i-16:0/21:0) (PW525066)

Organism: Mus musculus
Category: Metabolic
Propagated by homology from PW398381

## Description
Cardiolipin (CL) is an important component of the inner mitochondrial membrane where it constitutes about 20% of the total lipid composition. It is essential for the optimal function of numerous enzymes that are involved in mitochondrial energy metabolism (Wikipedia). Cardiolipin biosynthesis occurs mainly in the mitochondria, but there also exists an alternative synthesis route for CDP-diacylglycerol that takes place in the endoplasmic reticulum. This second route may supplement this pathway. All membrane-localized enzymes are coloured dark green in the image. First, dihydroxyacetone phosphate (or glycerone phosphate) from glycolysis is used by the cytosolic enzyme glycerol-3-phosphate dehydrogenase [NAD(+)] to synthesize sn-glycerol 3-phosphate. Second, the mitochondrial outer membrane enzyme glycerol-3-phosphate acyltransferase esterifies an acyl-group to the sn-1 position of sn-glycerol 3-phosphate to form 1-acyl-sn-glycerol 3-phosphate (lysophosphatidic acid or LPA). Third, the enzyme 1-acyl-sn-glycerol-3-phosphate acyltransferase converts LPA into phosphatidic acid (PA or 1,2-diacyl-sn-glycerol 3-phosphate) by esterifying an acyl-group to the sn-2 position of the glycerol backbone. PA is then transferred to the inner mitochondrial membrane to continue cardiolipin synthesis. Fourth, magnesium-dependent phosphatidate cytidylyltransferase catalyzes the conversion of PA into CDP-diacylglycerol. Fifth, CDP-diacylglycerol--glycerol-3-phosphate 3-phosphatidyltransferase synthesizes phosphatidylglycerophosphate (PGP). Sixth, phosphatidylglycerophosphatase and protein-tyrosine phosphatase dephosphorylates PGP to form phosphatidylglycerol (PG). Last, cardiolipin synthase catalyzes the synthesis of cardiolipin by transferring a phosphatidyl group from a second CDP-diacylglycerol to PG. It requires a divalent metal cation cofactor.

## Proteins
Glycerol-3-phosphate dehydrogenase [NAD(+)], cytoplasmic (Gpd1, P13707); Glycerol-3-phosphate dehydrogenase [NAD(+)], cytoplasmic (Gpd1, Q5DTS5); 1-Acyl-sn-glycerol-3-phosphate acyltransferase epsilon (Agpat5, Q9D1E8); 1-acyl-sn-glycerol-3-phosphate acyltransferase epsilon (Agpat5, Q8CGN6); Phosphatidate cytidylyltransferase 2 (Cds2, Q99L43); Phosphatidate cytidylyltransferase 2 (Cds2, Q6NSU1); CDP-diacylglycerol--glycerol-3-phosphate 3-phosphatidyltransferase, mitochondrial (Pgs1, Q8BHF7); CDP-diacylglycerol--glycerol-3-phosphate 3-phosphatidyltransferase, mitochondrial (Pgs1, Q8R4R7); Phosphatidylglycerophosphatase and protein-tyrosine phosphatase 1 (Ptpmt1, Q66GT5); Phosphatidylglycerophosphatase and protein-tyrosine phosphatase 1 (Ptpmt1, Q9D622); Glycerol-3-phosphate acyltransferase; Cardiolipin synthase

## Genes in the diagram
Gpam, Crls1

## Metabolites
Anteisotridecanoyl-CoA; CDP-DG(a-13:0/i-14:0); Coenzyme A; Cytidine monophosphate; Cytidine triphosphate; Dihydroxyacetone phosphate; Glycerol 3-phosphate; Hydrogen Ion; Isotetradecanoyl-CoA; LysoPA(a-13:0/0:0); NAD; NADH; PA(a-13:0/i-14:0); PG(16:0/16:0); PGP(a-13:0/i-14:0); Phosphate; Pyrophosphate; Water

## Reactions among these elements
1. Dihydroxyacetone phosphate + NADH => Glycerol 3-phosphate + NAD; catalyst: Glycerol-3-phosphate dehydrogenase [NAD(+)], cytoplasmic (Gpd1)
2. Anteisotridecanoyl-CoA + Glycerol 3-phosphate => Coenzyme A + LysoPA(a-13:0/0:0); catalyst: Glycerol-3-phosphate acyltransferase
3. LysoPA(a-13:0/0:0) + Isotetradecanoyl-CoA => PA(a-13:0/i-14:0) + Coenzyme A; catalyst: 1-Acyl-sn-glycerol-3-phosphate acyltransferase epsilon
4. Cytidine triphosphate + PA(a-13:0/i-14:0) => Pyrophosphate + CDP-DG(a-13:0/i-14:0); catalyst: Phosphatidate cytidylyltransferase 2
5. CDP-DG(a-13:0/i-14:0) + Glycerol 3-phosphate => PGP(a-13:0/i-14:0) + Cytidine monophosphate; catalyst: CDP-diacylglycerol--glycerol-3-phosphate 3-phosphatidyltransferase, mitochondrial